Pathway: Nitrogen cycle - Magnetovirga frankeli
KEGG pathway mfra01310
Organism: Magnetovirga frankeli (Prokaryotes > Bacteria > other Gammaproteobacteria > Magnetovirga)
Genes are placed on KEGG's reference pathway by orthology. The organism may not use every step.
Only part of this genome's gene assignments is listed here.
Class: Pathway map

Denitrification, nitrate => nitrogen (module M00529, complete in this genome)
(1) Nitrate => Nitrite. Nitrite + Acceptor + H2O <=> Nitrate + Reduced acceptor (R00798, EC 1.7.99.-). Catalysed by nitrate reductase (cytochrome): napA (D5125_03060), napA (D5125_03320).
Alternative to step 1: Nitrate => Nitrite. 2 Ferrocytochrome + Nitrate <=> 2 Ferricytochrome + Nitrite + H2O (R03071, EC 1.9.6.1). Catalysed by nitrate reductase (cytochrome): napA.
(2) Nitrite => Nitric oxide. Reaction R00783 or R00785.
(3) Nitric oxide => Nitrous oxide. Reaction R00294.
(4) Nitrous oxide => Nitrogen. Nitrogen + 2 Ferricytochrome c + H2O <=> Nitrous oxide + 2 Ferrocytochrome c + 2 H+ (R02804, EC 1.7.2.4). Catalysed by nitrous-oxide reductase: nosZ (D5125_01765).

Further reactions
Nitrite => Ammonia. Ammonia + 3 NAD+ + 2 H2O <=> Nitrite + 3 NADH + 3 H+ (R00787, EC 1.7.1.4). Catalysed by nitrite reductase [NAD(P)H] small subunit: nirD (D5125_16690).

Modules complete in this genome
Denitrification, nitrate => nitrogen (M00529)
